phaeogem Ectocarpus sp6 SP: Reactions with no subsystem (part 1 of 12)
Organism: Ectocarpus
1132 reactions and 3705 genes.

- prostaglandin E1 + NADP+ ⇌ 15-dehydro-prostaglandin E1 + NADPH + H+ in the cytosol. (13E)-(15S)-11alpha,15-dihydroxy-9-oxoprost-13-enoate:NADP+, encoded by (Ecto_sp6_S_contig51_13584_1) or (Ecto_sp6_S_contig24_7396_1 and Ecto_sp6_S_contig24_7397_1) or (Ecto_sp6_S_contig24_7396_1) or (Ecto_sp6_S_contig24_7397_1).
- GDP-4-dehydro-α-D-rhamnose + NADPH + H+ → GDP-β-L-fucose + NADP+ in the cytosol. GDP-4-keto-6-deoxy-D-mannose-3,5-epimerase-4-reductase, encoded by Ecto_sp6_S_contig68_15741_1.
- GDP-β-L-fucose + Man3(GlcNAc)4-[protein] → GDP + a β-D-GlcNAc-(1→2)-α-D-Man-(1→3)-[β-D-GlcNAc-(1→2)-α-D-Man-(1→6)]-[β-D-Xyl-(1→2)]-β-D-Man-(1→4)-β-D-GlcNAc-(1→4)-[α-L-Fuc-(1→3)]-β-D-GlcNAc}-N-Asn-[protein] + H+ in the cytosol. GDP-L-Fuc:Asn-linked GlcNAc alpha1,3-fucosyltransferase, encoded by Ecto_sp6_S_contig5_13388_1.
- GDP-β-L-fucose + a [protein]-L-serine → GDP + a [protein]-3-O-α-L-fucosyl-L-serine + H+ in the cytosol. GDP-L-fucose:polypeptide fucosyltransferase, encoded by (Ecto_sp6_S_contig94_18526_1) or (Ecto_sp6_S_contig1_154_1).
- GDP-β-L-fucose + a type 4 histo-blood group antigen precursor disaccharide → an H type 4 histo-blood group antigen + GDP + H+ in the cytosol. RXN-18238, encoded by (Ecto_sp6_S_contig25_7769_1) or (Ecto_sp6_S_contig27_8166_1).
- GDP-β-L-fucose + a type 5 histo-blood group antigen precursor disaccharide → an H type 5 histo-blood group antigen + GDP + H+ in the cytosol. RXN-18239, encoded by (Ecto_sp6_S_contig25_7769_1) or (Ecto_sp6_S_contig27_8166_1).
- GDP-β-L-fucose + a [protein]-(L-serine/L-threonine) → a [protein]-3-O-α-L-fucosy-(L-serine/L-threonine) + H+ + GDP in the cytosol. RXN-22953, encoded by (Ecto_sp6_S_contig94_18526_1) or (Ecto_sp6_S_contig1_154_1).
- GDP-β-L-fucose + a [protein with EGF-like domain]-(L-serine/L-threonine) → GDP + a [protein with EGF-like domain]-3-O-α-L-fucosy-(L-serine/L-threonine) + H+ in the cytosol. RXN-22955, encoded by (Ecto_sp6_S_contig94_18526_1) or (Ecto_sp6_S_contig1_154_1).
- L-dithiothreitol + vitamin K 2,3-epoxide → oxidized dithiothreitol + 3-hydroxy-2-methyl-3-phytyl-2,3-dihydronaphthoquinone in the cytosol. vitamin-K-epoxide reductase (warfarin-insensitive), encoded by Ecto_sp6_S_contig40_11693_1.
- N,N-dimethylaniline + dioxygen + NADPH + H+ → N,N-dimethylaniline-N-oxide + H2O + NADP+ in the cytosol. N,N-dimethylaniline,NADPH:oxygen oxidoreductase(N-oxide-forming), encoded by (Ecto_sp6_S_contig4_11389_1) or (Ecto_sp6_S_contig131_2940_1 and Ecto_sp6_S_contig359_10514_1) or (Ecto_sp6_S_contig11_1292_1) or (Ecto_sp6_S_contig16_4491_1) or (Ecto_sp6_S_contig7_15881_1) or (Ecto_sp6_S_contig131_2940_1 and Ecto_sp6_S_contig359_10514_1 and Ecto_sp6_S_contig16_4491_1) or (Ecto_sp6_S_contig86_17760_1) or (Ecto_sp6_S_contig136_3272_1).
- (1R,2R)-cyclohexa-3,5-diene-1,2-diol + NADP+ ⇌ catechol + NADPH + H+ in the cytosol. trans-1,2-dihydrobenzene-1,2-diol:NADP+ oxidoreductase, encoded by (Ecto_sp6_S_contig27_8151_1) or (Ecto_sp6_S_contig16_4539_1) or (Ecto_sp6_S_contig31_9495_1).
- a [lipoyl-carrier protein]-N6-[(R)-dihydrolipoyl]-L-lysine + NAD+ → a [lipoyl-carrier protein]-N6-[(R)-lipoyl]-L-lysine + NADH + H+ in the cytosol. LDP-Glc, encoded by (Ecto_sp6_S_contig336_10076_1 and Ecto_sp6_S_contig50_13423_1) or (Ecto_sp6_S_contig3_9134_1) or (Ecto_sp6_S_contig405_11847_1 and Ecto_sp6_S_contig417_12016_1) or (Ecto_sp6_S_contig42_12044_1).
- an 11-β-hydroxysteroid + NADP+ ⇌ an 11-oxosteroid + NADPH + H+ in the cytosol. 11-beta-hydroxysteroid dehydrogenase [NAD(P)], encoded by (Ecto_sp6_S_contig44_12384_1) or (Ecto_sp6_S_contig44_12385_1) or (Ecto_sp6_S_contig44_12384_1 and Ecto_sp6_S_contig44_12385_1).
- H2O + 2-carboxy-D-arabinitol 1-phosphate → phosphate + 2-carboxy-D-arabinitol in the cytosol. 2-Carboxy-D-arabinitol-1-phosphate 1-phosphohydrolase, encoded by (Ecto_sp6_S_contig61_14999_1) or (Ecto_sp6_S_contig113_1576_1).
- S-adenosyl-L-methionine + (R,S)-tetrahydrobenzylisoquinoline → H+ + S-adenosyl-L-homocysteine + N-methyl-(R,S)-tetrahydrobenzylisoquinoline in the cytosol. S-Adenosyl-L-methionine:(RS)-1-benzyl-1,2,3,4-tetrahydroisoquinolie, encoded by Ecto_sp6_S_contig20_6165_1.
- S-adenosyl-L-methionine + a [protein]-L-arginine ⇌ S-adenosyl-L-homocysteine + a [protein]-Nω-methyl-L-arginine + H+ in the cytosol. RXN-16889, encoded by (Ecto_sp6_S_contig41_11953_1) or (Ecto_sp6_S_contig11_1403_1) or (Ecto_sp6_S_contig11_1361_1) or (Ecto_sp6_S_contig4_11491_1) or (Ecto_sp6_S_contig14_3568_1) or (Ecto_sp6_S_contig45_12499_1) or (Ecto_sp6_S_contig90_18360_1) or (Ecto_sp6_S_contig45_12498_1) or (Ecto_sp6_S_contig112_1538_1) or (Ecto_sp6_S_contig13_2643_1) or (Ecto_sp6_S_contig45_12497_1 and Ecto_sp6_S_contig45_12498_1) or (Ecto_sp6_S_contig45_12497_1) or (Ecto_sp6_S_contig2_6073_1) or (Ecto_sp6_S_contig72_16354_1) or (Ecto_sp6_S_contig16_4568_1).
- S-adenosyl-L-methionine + [cytochrome c]-L-arginine → [cytochrome c]-Nω-methyl-arginine + S-adenosyl-L-homocysteine + H+ in the cytosol. S-adenosyl-L-methionine:[cytochrome c]-arginine Nomega-methyltransferase, encoded by (Ecto_sp6_S_contig90_18360_1) or (Ecto_sp6_S_contig13_2643_1) or (Ecto_sp6_S_contig11_1403_1) or (Ecto_sp6_S_contig14_3568_1) or (Ecto_sp6_S_contig2_6073_1) or (Ecto_sp6_S_contig45_12497_1 and Ecto_sp6_S_contig45_12498_1) or (Ecto_sp6_S_contig72_16354_1) or (Ecto_sp6_S_contig16_4568_1) or (Ecto_sp6_S_contig41_11953_1) or (Ecto_sp6_S_contig45_12497_1) or (Ecto_sp6_S_contig11_1361_1).
- S-adenosyl-L-methionine + [histone]-L-arginine → S-adenosyl-L-homocysteine + [histone]-Nω-methyl-arginine + 2 H+ in the cytosol. S-adenosyl-L-methionine:histone-arginine Nomega-methyltransferase, encoded by (Ecto_sp6_S_contig90_18360_1) or (Ecto_sp6_S_contig13_2643_1) or (Ecto_sp6_S_contig11_1403_1) or (Ecto_sp6_S_contig14_3568_1) or (Ecto_sp6_S_contig41_11953_1) or (Ecto_sp6_S_contig45_12497_1) or (Ecto_sp6_S_contig45_12497_1 and Ecto_sp6_S_contig45_12498_1) or (Ecto_sp6_S_contig2_6073_1) or (Ecto_sp6_S_contig72_16354_1) or (Ecto_sp6_S_contig16_4568_1) or (Ecto_sp6_S_contig11_1361_1).
- [myelin basic protein]-L-arginine + S-adenosyl-L-methionine → [myelin basic protein]-Nω-methyl-arginine + H+ + S-adenosyl-L-homocysteine in the cytosol. S-adenosyl-L-methionine:[myelin-basic-protein]-arginine Nomega-methyltransferase, encoded by (Ecto_sp6_S_contig90_18360_1) or (Ecto_sp6_S_contig13_2643_1) or (Ecto_sp6_S_contig11_1403_1) or (Ecto_sp6_S_contig14_3568_1) or (Ecto_sp6_S_contig41_11953_1) or (Ecto_sp6_S_contig45_12497_1) or (Ecto_sp6_S_contig45_12497_1 and Ecto_sp6_S_contig45_12498_1) or (Ecto_sp6_S_contig2_6073_1) or (Ecto_sp6_S_contig72_16354_1) or (Ecto_sp6_S_contig16_4568_1) or (Ecto_sp6_S_contig11_1361_1).
- 3 S-adenosyl-L-methionine + a [ribulose-1,5-bisphosphate-carboxylase]-lysine → a [ribulose-1,5-bisphosphate-carboxylase]-N6,N6,N6-trimethyl-L-lysine + 3 S-adenosyl-L-homocysteine + 3 H+ in the cytosol. 2.1.1.127-RXN, encoded by (Ecto_sp6_S_contig163_4689_1 and Ecto_sp6_S_contig36_10596_1) or (Ecto_sp6_S_contig9_18130_1) or (Ecto_sp6_S_contig22_6862_1) or (Ecto_sp6_S_contig4_11245_1).
- S-adenosyl-L-methionine + trans-aconitate → (E)-2-(methoxycarbonylmethyl)butenedioate + S-adenosyl-L-homocysteine in the cytosol. trans-aconitate 3-methyltransferase, encoded by Ecto_sp6_S_contig3_8996_1.
- S-adenosyl-L-methionine + a guanosine18 in tRNA → S-adenosyl-L-homocysteine + a 2'-O-methylguanosine18 in tRNA + H+ in the cytosol. S-adenosyl-L-methionine:tRNA (guanosine18-2'-O)-methyltransferase, encoded by (Ecto_sp6_S_contig13_2733_1) or (Ecto_sp6_S_contig23_7127_1) or (Ecto_sp6_S_contig21_6661_1).
- S-adenosyl-L-methionine + a [calmodulin] L-lysine → a [calmodulin] N6-methyl-L-lysine + S-adenosyl-L-homocysteine + 2 H+ in the cytosol. S-adenosyl-L-methionine:calmodulin-L-lysine 6-N-methyltransferase, encoded by Ecto_sp6_S_contig66_15499_1.
- S-adenosyl-L-methionine + a 5'-(N7-methyl 5'-triphosphoguanosine)-(2'-O-methyladenosine)-[mRNA] → a 5'-(N7-methyl 5'-triphosphoguanosine)-(N6,2'-O-dimethyladenosine)-[mRNA] + S-adenosyl-L-homocysteine + H+ in the cytosol. mRNA (2'-O-methyladenosine-N6-)-methyltransferase, encoded by (Ecto_sp6_S_contig129_2604_1) or (Ecto_sp6_S_contig113_1580_1).
- S-adenosyl-L-methionine + a [protein]-L-β-isoaspartate → S-adenosyl-L-homocysteine + a protein L-β-isoaspartate α-methyl ester in the cytosol. D-aspartyl/L-isoaspartyl methyltransferase, encoded by (Ecto_sp6_S_contig40_11709_1) or (Ecto_sp6_S_contig39_11110_1) or (Ecto_sp6_S_contig85_17657_1) or (Ecto_sp6_S_contig60_14892_1 and Ecto_sp6_S_contig111_1514_1).
- myristoyl-CoA + an N-terminal glycyl-[protein] → an N-terminal N-myristoyl-glycyl-[protein] + coenzyme A + H+ in the cytosol. Tetradecanoyl-CoA:glycylpeptide N-tetradecanoyltransferase, encoded by Ecto_sp6_S_contig37_10812_1.
- UDP-α-D-galactose + β-D-galactosyl-(1→4)-N-acetyl-D-glucosamine → α-D-galactosyl-(1,3)-β-D-galactosyl-(1,4)-N-acetyl-D-glucosamine + UDP + H+ in the cytosol. N-acetyllactosamine 3-α-galactosyltransferase, encoded by Ecto_sp6_S_contig48_12935_1.
- UDP-N-acetyl-α-D-glucosamine + a 1-phosphatidyl-1D-myo-inositol → a 6-(N-acetyl-α-D-glucosaminyl)-1-phosphatidyl-1D-myo-inositol + UDP + H+ in the cytosol. 2.4.1.198-RXN, encoded by (Ecto_sp6_S_contig8_17191_1) or (Ecto_sp6_S_contig33_10000_1) or (Ecto_sp6_S_contig47_12778_1) or (Ecto_sp6_S_contig159_4369_1) or (Ecto_sp6_S_contig159_4370_1) or (Ecto_sp6_S_contig47_12777_1) or (Ecto_sp6_S_contig47_12779_1) or (Ecto_sp6_S_contig9_18217_1) or (Ecto_sp6_S_contig45_12579_1 and Ecto_sp6_S_contig157_4338_1).
- a 6-(N-acetyl-α-D-glucosaminyl)-1-phosphatidyl-1D-myo-inositol + H2O → acetate + 6-(α-D-glucosaminyl)-1-phosphatidyl-1D-myo-inositol in the cytosol. 6-(N-acetyl-alpha-D-glucosaminyl)-1-phosphatidyl-1D-myo-inositol acetylhydrolase, encoded by Ecto_sp6_S_contig14_3562_1.
- acetic acid ⇌ H+ + acetate in the cytosol. RXN-22319, no gene assigned.
- 6-(α-D-glucosaminyl)-1-phosphatidyl-1D-myo-inositol → 6-(α-D-glucosaminyl)-1D-myo-inositol 1,2-cyclic phosphate + a 1,2-diacyl-sn-glycerol in the cytosol. 6-(alpha-D-glucosaminyl)-1-phosphatidyl-1D-myo-inositol, encoded by Ecto_sp6_S_contig33_9933_1.
- a 1,2-diacyl-sn-glycerol + a phospholipid → a triacyl-sn-glycerol + a lysophospholipid in the cytosol. PDAT, encoded by (Ecto_sp6_S_contig4_11559_1 and Ecto_sp6_S_contig4_11558_1) or (Ecto_sp6_S_contig4_11560_1) or (Ecto_sp6_S_contig28_8409_1) or (Ecto_sp6_S_contig4_11559_1 and Ecto_sp6_S_contig4_11558_1 and Ecto_sp6_S_contig4_11560_1).
- a lysophospholipid + H2O → a carboxylate + a glycerophosphodiester + H+ in the cytosol. RXN-21069, encoded by (Ecto_sp6_S_contig18_5182_1) or (Ecto_sp6_S_contig11_1409_1).
- a ceramide + a phosphatidylcholine ⇌ a sphingomyelin + a 1,2-diacyl-sn-glycerol in the cytosol. SM synthase, encoded by Ecto_sp6_S_contig88_17890_1.
- a sphingomyelin + H2O → a ceramide + phosphocholine + H+ in the cytosol. neutral sphingomyelinase, encoded by (Ecto_sp6_S_contig96_18630_1) or (Ecto_sp6_S_contig81_17337_1).
- a ceramide + CDP-choline → a sphingomyelin + CMP + H+ in the cytosol. CDP-choline:N-acylsphingosine cholinephosphotransferase, encoded by Ecto_sp6_S_contig88_17890_1.
- a 1-phosphatidyl-1D-myo-inositol + a ceramide → a 1,2-diacyl-sn-glycerol + an inositol-phosphoceramide in the cytosol. RXN-21845, encoded by (Ecto_sp6_S_contig129_2610_1) or (Ecto_sp6_S_contig13_2839_1).
- a donor xyloglucan + an acceptor xyloglucan ⇌ a donor Xyloglucan with cleaved xyloglucanyl segment + an acceptor xyloglucan with xyloglucanyl segment in the cytosol. endo-xyloglucan transferase, encoded by (Ecto_sp6_S_contig1_244_1) or (Ecto_sp6_S_contig386_11009_1 and Ecto_sp6_S_contig13_2814_1 and Ecto_sp6_S_contig23_7058_1) or (Ecto_sp6_S_contig386_11009_1 and Ecto_sp6_S_contig23_7058_1) or (Ecto_sp6_S_contig386_11009_1 and Ecto_sp6_S_contig13_2814_1 and Ecto_sp6_S_contig23_7058_1 and Ecto_sp6_S_contig1_244_1) or (Ecto_sp6_S_contig13_2814_1).
- UDP-N-acetyl-α-D-glucosamine + a [protein]-trans-4-hydroxy-L-proline → a protein-O-(N-acetyl-D-glucosaminyl)-trans-4-hydroxy-L-proline + UDP + H+ in the cytosol. Skp1-HyPro GlcNAc-transferase, encoded by (Ecto_sp6_S_contig12_2142_1) or (Ecto_sp6_S_contig31_9368_1) or (Ecto_sp6_S_contig39_11165_1) or (Ecto_sp6_S_contig20_6234_1).
- UDP-N-acetyl-α-D-galactosamine + an N-acetyl-β-D-glucosaminyl-R ⇌ N-acetyl-β-D-galactosaminyl-(1->4)-N-acetyl-β-D-glucosaminyl-[protein] + H+ + UDP in the cytosol. N-acetyl-beta-glucosaminyl-glycoprotein 4-beta-N-acetylgalactosaminyltransferase, encoded by (Ecto_sp6_S_contig1_133_1) or (Ecto_sp6_S_contig3_8779_1).
- UDP-α-D-galactose + a 2-(2-hydroxyacyl)sphingosine → a 1-(β-D-galactosyl)-2-(2-hydroxyacyl)sphingosine + H+ + UDP in the cytosol. 2-hydroxyacylsphingosine 1-beta-galactosyltransferase, encoded by (Ecto_sp6_S_contig81_17355_1) or (Ecto_sp6_S_contig9_18306_1).
- UDP-N-acetyl-α-D-glucosamine + a [protein]-L-asparagine ⇌ a [protein]-N4-(N-acetyl-β-D-glucosaminyl)-L-asparagine + UDP + H+ in the cytosol. N-acetylglucosaminyltransferase I, encoded by (Ecto_sp6_S_contig17_4843_1) or (Ecto_sp6_S_contig20_6132_1) or (Ecto_sp6_S_contig39_11051_1) or (Ecto_sp6_S_contig33_9905_1) or (Ecto_sp6_S_contig65_15360_1) or (Ecto_sp6_S_contig121_2296_1) or (Ecto_sp6_S_contig11_1212_1) or (Ecto_sp6_S_contig107_1108_1) or (Ecto_sp6_S_contig181_5315_1) or (Ecto_sp6_S_contig103_892_1) or (Ecto_sp6_S_contig74_16564_1 and Ecto_sp6_S_contig254_7831_1).
- a [protein]-N4-(N-acetyl-β-D-glucosaminyl)-L-asparagine + H2O → N-acetyl-β-glucosaminylamine + a [protein]-L-aspartate + H+ in the cytosol. Jack-bean glycopeptidase, encoded by (Ecto_sp6_S_contig100_695_1) or (Ecto_sp6_S_contig40_11803_1) or (Ecto_sp6_S_contig21_6616_1) or (Ecto_sp6_S_contig7_15966_1).
- a [protein]-L-aspartate + dioxygen + 2-oxoglutarate → succinate + CO2 + a [protein]-3-hydroxy-L-aspartate in the cytosol. aspartate beta-hydroxylase, encoded by (Ecto_sp6_S_contig53_13889_1) or (Ecto_sp6_S_contig2_6066_1) or (Ecto_sp6_S_contig43_12234_1) or (Ecto_sp6_S_contig43_12251_1) or (Ecto_sp6_S_contig20_6244_1) or (Ecto_sp6_S_contig45_12521_1) or (Ecto_sp6_S_contig43_12233_1) or (Ecto_sp6_S_contig103_905_1).
- caldariellaquinone + succinate → caldariellaquinol + fumarate in the cytosol. RXN-15378, encoded by (Ecto_sp6_S_contig81_17373_1) or (Ecto_sp6_S_contig6_14709_1) or (Ecto_sp6_S_contig37_10780_1) or (Ecto_sp6_S_contig40_11707_1).
- fumarate + NADH + H+ → succinate + NAD+ in the cytosol. succinate:NAD+ oxidoreductase, encoded by Ecto_sp6_S_contig11_1223_1.
- 2-oxoglutarate + an N1-methyladenine in mRNA + dioxygen ⇌ formaldehyde + an adenine in mRNA + succinate + CO2 in the cytosol. RXN-17810, encoded by Ecto_sp6_S_contig19_5469_1.
- an N6-methyladenine in mRNA + 2-oxoglutarate + dioxygen ⇌ an adenine in mRNA + formaldehyde + succinate + CO2 in the cytosol. RXN-17811, encoded by (Ecto_sp6_S_contig40_11671_1 and Ecto_sp6_S_contig214_6705_1) or (Ecto_sp6_S_contig132_2980_1).
- menaquinone-9 + succinate → menaquinol-9 + fumarate in the cytosol. RXN-21393, encoded by (Ecto_sp6_S_contig37_10780_1) or (Ecto_sp6_S_contig40_11707_1) or (Ecto_sp6_S_contig6_14709_1) or (Ecto_sp6_S_contig81_17373_1).
- glutathione + fumarate → S-(2-succinyl)-glutathione in the cytosol. RXN-22643, no gene assigned.
- ubiquinone-6 + succinate → ubiquinol-6 + fumarate in the cytosol. succinate dehydrogenase (ubiquinone-6), mitochondrial, encoded by (Ecto_sp6_S_contig37_10780_1) or (Ecto_sp6_S_contig6_14709_1) or (Ecto_sp6_S_contig81_17373_1) or (Ecto_sp6_S_contig40_11707_1).
- ATP + an IκB protein ⇌ ADP + a phosphorylated IκB protein in the cytosol. 2.7.11.10-RXN, encoded by (Ecto_sp6_S_contig7_16037_1) or (Ecto_sp6_S_contig8_17038_1 and Ecto_sp6_S_contig234_7308_1 and Ecto_sp6_S_contig62_15138_1 and Ecto_sp6_S_contig8_17037_1) or (Ecto_sp6_S_contig7_16037_1 and Ecto_sp6_S_contig7_16038_1) or (Ecto_sp6_S_contig76_16723_1) or (Ecto_sp6_S_contig21_6445_1 and Ecto_sp6_S_contig89_17909_1 and Ecto_sp6_S_contig21_6441_1) or (Ecto_sp6_S_contig6_14786_1) or (Ecto_sp6_S_contig119_1919_1 and Ecto_sp6_S_contig18_5235_1) or (Ecto_sp6_S_contig34_10200_1) or (Ecto_sp6_S_contig55_14154_1).
- a rhodopsin + ATP ⇌ a phosphorhodopsin + ADP in the cytosol. ATP:rhodopsin phosphotransferase, encoded by Ecto_sp6_S_contig8_16996_1.
- ATP + a β-adrenergic receptor ⇌ ADP + a phosphorylated β-adrenergic receptor in the cytosol. ADRBK1, encoded by (Ecto_sp6_S_contig172_5013_1) or (Ecto_sp6_S_contig8_16996_1).
- ATP + a G protein-coupled receptor ⇌ ADP + a phosphorylated G protein-coupled receptor in the cytosol. G protein-coupled receptor kinase, encoded by (Ecto_sp6_S_contig8_16996_1) or (Ecto_sp6_S_contig138_3370_1) or (Ecto_sp6_S_contig148_3909_1) or (Ecto_sp6_S_contig148_3910_1).
- ATP + a [myosin light-chain] L-serine ⇌ a [myosin light-chain] L-serine phosphate + ADP + H+ in the cytosol. ATP:myosin-light-chain O-phosphotransferase, encoded by (Ecto_sp6_S_contig2_5993_1 and Ecto_sp6_S_contig2_5994_1) or (Ecto_sp6_S_contig45_12491_1) or (Ecto_sp6_S_contig68_15655_1) or (Ecto_sp6_S_contig53_13859_1) or (Ecto_sp6_S_contig22_6871_1) or (Ecto_sp6_S_contig21_6545_1) or (Ecto_sp6_S_contig83_17545_1) or (Ecto_sp6_S_contig14_3402_1 and Ecto_sp6_S_contig52_13723_1).
- a phosphorylase b + 2 ATP ⇌ a phosphorylase a + 2 ADP in the cytosol. ATP:phosphorylase-b phosphotransferase, encoded by (Ecto_sp6_S_contig16_4458_1) or (Ecto_sp6_S_contig9_18020_1).
- ATP + elongation factor 2 ⇌ ADP + phosphorylated elongation-factor 2 in the cytosol. ATP:[elongation factor 2] phosphotransferase, encoded by (Ecto_sp6_S_contig117_1815_1) or (Ecto_sp6_S_contig13_2831_1) or (Ecto_sp6_S_contig18_5235_1 and Ecto_sp6_S_contig119_1919_1 and Ecto_sp6_S_contig21_6441_1 and Ecto_sp6_S_contig21_6445_1 and Ecto_sp6_S_contig89_17909_1) or (Ecto_sp6_S_contig12_1990_1) or (Ecto_sp6_S_contig29_8556_1).
- ATP + a protein containing an (L-serine/L-threonine)-L-proline motif → ADP + a protein containing a phosphorylated (L-serine/L-threonine)-L-proline motif + H+ in the cytosol. 2.7.11.13-RXN, encoded by (Ecto_sp6_S_contig27_8152_1) or (Ecto_sp6_S_contig3_9020_1) or (Ecto_sp6_S_contig143_3766_1) or (Ecto_sp6_S_contig17_4888_1) or (Ecto_sp6_S_contig17_4930_1) or (Ecto_sp6_S_contig27_8154_1) or (Ecto_sp6_S_contig2_5728_1) or (Ecto_sp6_S_contig143_3765_1) or (Ecto_sp6_S_contig7_16037_1) or (Ecto_sp6_S_contig23_7115_1) or (Ecto_sp6_S_contig24_7457_1) or (Ecto_sp6_S_contig27_8154_1 and Ecto_sp6_S_contig17_4888_1) or (Ecto_sp6_S_contig7_16037_1 and Ecto_sp6_S_contig7_16038_1) or (Ecto_sp6_S_contig10_662_1) or (Ecto_sp6_S_contig16_4464_1 and Ecto_sp6_S_contig144_3781_1) or (Ecto_sp6_S_contig46_12705_1) or (Ecto_sp6_S_contig3_9020_1 and Ecto_sp6_S_contig67_15644_1 and Ecto_sp6_S_contig67_15646_1) or (Ecto_sp6_S_contig67_15646_1) or (Ecto_sp6_S_contig12_2044_1) or (Ecto_sp6_S_contig20_6146_1) or (Ecto_sp6_S_contig144_3781_1) or (Ecto_sp6_S_contig2_5758_1) or (Ecto_sp6_S_contig17_4945_1) or (Ecto_sp6_S_contig4_11309_1) or (Ecto_sp6_S_contig69_15794_1) or (Ecto_sp6_S_contig16_4464_1) or (Ecto_sp6_S_contig76_16723_1) or (Ecto_sp6_S_contig6_14786_1) or (Ecto_sp6_S_contig21_6445_1 and Ecto_sp6_S_contig89_17909_1 and Ecto_sp6_S_contig21_6441_1) or (Ecto_sp6_S_contig64_15284_1) or (Ecto_sp6_S_contig67_15644_1) or (Ecto_sp6_S_contig119_1919_1 and Ecto_sp6_S_contig18_5235_1) or (Ecto_sp6_S_contig327_9833_1).
- ATP + a [MAP kinase kinase]-(L-serine/L-threonine) → ADP + a [MAP kinase kinase] (L-serine/L-threonine) phosphate + H+ in the cytosol. 2.7.11.25-RXN, encoded by (Ecto_sp6_S_contig49_13039_1) or (Ecto_sp6_S_contig49_13038_1) or (Ecto_sp6_S_contig138_3341_1) or (Ecto_sp6_S_contig33_10004_1) or (Ecto_sp6_S_contig10_448_1) or (Ecto_sp6_S_contig279_8330_1) or (Ecto_sp6_S_contig44_12296_1) or (Ecto_sp6_S_contig69_15837_1) or (Ecto_sp6_S_contig32_9653_1) or (Ecto_sp6_S_contig6_14786_1) or (Ecto_sp6_S_contig23_7232_1) or (Ecto_sp6_S_contig76_16723_1) or (Ecto_sp6_S_contig57_14249_1 and Ecto_sp6_S_contig57_14253_1 and Ecto_sp6_S_contig57_14252_1 and Ecto_sp6_S_contig57_14251_1) or (Ecto_sp6_S_contig7_16037_1) or (Ecto_sp6_S_contig119_1919_1 and Ecto_sp6_S_contig18_5235_1) or (Ecto_sp6_S_contig5_13282_1) or (Ecto_sp6_S_contig261_8059_1) or (Ecto_sp6_S_contig44_12295_1 and Ecto_sp6_S_contig44_12289_1) or (Ecto_sp6_S_contig190_5623_1) or (Ecto_sp6_S_contig44_12290_1) or (Ecto_sp6_S_contig32_9629_1) or (Ecto_sp6_S_contig21_6445_1 and Ecto_sp6_S_contig89_17909_1 and Ecto_sp6_S_contig21_6441_1) or (Ecto_sp6_S_contig18_5258_1 and Ecto_sp6_S_contig152_4239_1 and Ecto_sp6_S_contig72_16367_1 and Ecto_sp6_S_contig152_4237_1) or (Ecto_sp6_S_contig7_16037_1 and Ecto_sp6_S_contig7_16038_1) or (Ecto_sp6_S_contig10_440_1) or (Ecto_sp6_S_contig61_14975_1) or (Ecto_sp6_S_contig31_9558_1) or (Ecto_sp6_S_contig20_6193_1) or (Ecto_sp6_S_contig53_13895_1) or (Ecto_sp6_S_contig29_8594_1) or (Ecto_sp6_S_contig62_15118_1) or (Ecto_sp6_S_contig45_12530_1) or (Ecto_sp6_S_contig122_2322_1) or (Ecto_sp6_S_contig21_6604_1) or (Ecto_sp6_S_contig294_8725_1 and Ecto_sp6_S_contig73_16463_1) or (Ecto_sp6_S_contig47_12798_1) or (Ecto_sp6_S_contig6_14719_1) or (Ecto_sp6_S_contig6_14724_1 and Ecto_sp6_S_contig6_14723_1 and Ecto_sp6_S_contig39_11030_1).
- ATP + a [receptor protein] Ser/Thr → ADP + a [receptor protein] (L-serine/L-threonine) phosphate + H+ in the cytosol. transmembrane receptor protein serine/threonine kinase, encoded by (Ecto_sp6_S_contig7_16037_1) or (Ecto_sp6_S_contig6_14786_1) or (Ecto_sp6_S_contig12_2003_1) or (Ecto_sp6_S_contig119_1919_1 and Ecto_sp6_S_contig18_5235_1) or (Ecto_sp6_S_contig9_18288_1) or (Ecto_sp6_S_contig21_6445_1 and Ecto_sp6_S_contig89_17909_1 and Ecto_sp6_S_contig21_6441_1) or (Ecto_sp6_S_contig133_3105_1) or (Ecto_sp6_S_contig7_16037_1 and Ecto_sp6_S_contig7_16038_1) or (Ecto_sp6_S_contig28_8412_1) or (Ecto_sp6_S_contig29_8594_1) or (Ecto_sp6_S_contig76_16723_1) or (Ecto_sp6_S_contig81_17402_1) or (Ecto_sp6_S_contig12_2007_1) or (Ecto_sp6_S_contig31_9380_1) or (Ecto_sp6_S_contig78_16821_1).
- ATP + a branched-chain 2-keto acid dehydrogenase ⇌ ADP + a phosphorylated branched-chain 2-keto acid dehydrogenase in the cytosol. ATP:[3-methyl-2-oxobutanoate dehydrogenase (acetyl-transferring)] phosphotransferase, encoded by Ecto_sp6_S_contig101_781_1.
- a myosin heavy chain + ATP ⇌ a myosin-heavy chain-phosphate + ADP in the cytosol. myosin heavy chain kinase, encoded by (Ecto_sp6_S_contig34_10107_1) or (Ecto_sp6_S_contig11_1423_1) or (Ecto_sp6_S_contig54_14038_1) or (Ecto_sp6_S_contig17_4796_1) or (Ecto_sp6_S_contig3_8983_1) or (Ecto_sp6_S_contig6_14644_1) or (Ecto_sp6_S_contig68_15658_1).
- Fas-activated serine/threonine protein + ATP ⇌ Fas-activated serine/threonine phosphoprotein + ADP in the cytosol. 2.7.11.8-RXN, encoded by (Ecto_sp6_S_contig7_16037_1 and Ecto_sp6_S_contig7_16038_1) or (Ecto_sp6_S_contig76_16723_1) or (Ecto_sp6_S_contig21_6445_1 and Ecto_sp6_S_contig89_17909_1 and Ecto_sp6_S_contig21_6441_1) or (Ecto_sp6_S_contig7_16037_1) or (Ecto_sp6_S_contig6_14786_1) or (Ecto_sp6_S_contig119_1919_1 and Ecto_sp6_S_contig18_5235_1).
- Goodpasture antigen-binding protein + ATP ⇌ Goodpasture antigen-binding phosphoprotein + ADP in the cytosol. 2.7.11.9-RXN, encoded by (Ecto_sp6_S_contig7_16037_1 and Ecto_sp6_S_contig7_16038_1) or (Ecto_sp6_S_contig76_16723_1) or (Ecto_sp6_S_contig21_6445_1 and Ecto_sp6_S_contig89_17909_1 and Ecto_sp6_S_contig21_6441_1) or (Ecto_sp6_S_contig7_16037_1) or (Ecto_sp6_S_contig6_14786_1) or (Ecto_sp6_S_contig119_1919_1 and Ecto_sp6_S_contig18_5235_1).
- ATP + a [protein]-L-serine → ADP + a [protein]-O-phospho-L-serine + H+ in the cytosol. 2.7.11.13-RXN, encoded by (Ecto_sp6_S_contig59_14431_1) or (Ecto_sp6_S_contig7_16037_1) or (Ecto_sp6_S_contig119_1919_1 and Ecto_sp6_S_contig18_5235_1) or (Ecto_sp6_S_contig9_18288_1) or (Ecto_sp6_S_contig76_16723_1) or (Ecto_sp6_S_contig28_8350_1) or (Ecto_sp6_S_contig85_17692_1) or (Ecto_sp6_S_contig2_5948_1) or (Ecto_sp6_S_contig6_14565_1) or (Ecto_sp6_S_contig6_14786_1) or (Ecto_sp6_S_contig4_11440_1) or (Ecto_sp6_S_contig17_4947_1) or (Ecto_sp6_S_contig14_3542_1) or (Ecto_sp6_S_contig67_15584_1) or (Ecto_sp6_S_contig133_3105_1) or (Ecto_sp6_S_contig27_8142_1) or (Ecto_sp6_S_contig67_15585_1) or (Ecto_sp6_S_contig21_6529_1) or (Ecto_sp6_S_contig160_4632_1) or (Ecto_sp6_S_contig138_3370_1) or (Ecto_sp6_S_contig1_107_1) or (Ecto_sp6_S_contig11_1311_1) or (Ecto_sp6_S_contig148_3910_1) or (Ecto_sp6_S_contig15_4050_1) or (Ecto_sp6_S_contig10_538_1) or (Ecto_sp6_S_contig10_443_1) or (Ecto_sp6_S_contig76_16703_1) or (Ecto_sp6_S_contig34_10131_1) or (Ecto_sp6_S_contig27_8282_1) or (Ecto_sp6_S_contig404_11844_1 and Ecto_sp6_S_contig21_6670_1 and Ecto_sp6_S_contig21_6629_1) or (Ecto_sp6_S_contig43_12252_1) or (Ecto_sp6_S_contig10_483_1) or (Ecto_sp6_S_contig66_15531_1) or (Ecto_sp6_S_contig8_17038_1 and Ecto_sp6_S_contig234_7308_1 and Ecto_sp6_S_contig62_15138_1 and Ecto_sp6_S_contig8_17037_1) or (Ecto_sp6_S_contig39_11126_1).
- ATP + a [mitogen-activated protein kinase]-L-threonine ⇌ a [mitogen-activated protein kinase] L-threonine phosphate + ADP + H+ in the cytosol. 2.7.11.13-RXN, encoded by (Ecto_sp6_S_contig12_2044_1) or (Ecto_sp6_S_contig4_11309_1) or (Ecto_sp6_S_contig17_4958_1) or (Ecto_sp6_S_contig17_4930_1) or (Ecto_sp6_S_contig13_2784_1) or (Ecto_sp6_S_contig26_7927_1) or (Ecto_sp6_S_contig20_6146_1) or (Ecto_sp6_S_contig2_5758_1) or (Ecto_sp6_S_contig22_6855_1) or (Ecto_sp6_S_contig12_2043_1) or (Ecto_sp6_S_contig137_3305_1) or (Ecto_sp6_S_contig69_15794_1) or (Ecto_sp6_S_contig143_3765_1) or (Ecto_sp6_S_contig75_16566_1 and Ecto_sp6_S_contig6_14836_1).
- a nucleoside triphosphate + AMP ⇌ a nucleoside diphosphate + ADP in the cytosol. GTP:AMP phosphotransferase, encoded by (Ecto_sp6_S_contig28_8349_1) or (Ecto_sp6_S_contig100_699_1).
- a single-stranded RNA + phosphate ⇌ a single-stranded RNA + a nucleoside diphosphate in the cytosol. 2.7.7.8-RXN, encoded by (Ecto_sp6_S_contig25_7718_1) or (Ecto_sp6_S_contig19_5455_1) or (Ecto_sp6_S_contig101_785_1).
- a nucleoside diphosphate + H2O → a nucleoside 5'-monophosphate + phosphate + H+ in the cytosol. nucleoside-diphosphatase, encoded by (Ecto_sp6_S_contig106_1029_1) or (Ecto_sp6_S_contig16_4540_1) or (Ecto_sp6_S_contig126_2475_1) or (Ecto_sp6_S_contig24_7489_1) or (Ecto_sp6_S_contig118_1862_1).
- a nucleoside diphosphate-glucose + D-fructofuranose ⇌ a nucleoside diphosphate + sucrose + H+ in the cytosol. NDP-glucose:D-fructose 2-alpha-D-glucosyltransferase, encoded by (Ecto_sp6_S_contig5_13334_1) or (Ecto_sp6_S_contig5_13250_1).
- sucrose + a (1→6)-α-D-glucan ⇌ D-fructofuranose + a (1→6)-α-D-glucan in the cytosol. 2.4.1.125-RXN, encoded by Ecto_sp6_S_contig5_13245_1.
- H+ + α-D-xylose 1-phosphate + UTP ⇌ UDP-α-D-xylose + diphosphate in the cytosol. UTP:xylose-1-phosphate uridylyltransferase, encoded by (Ecto_sp6_S_contig173_5026_1) or (Ecto_sp6_S_contig6_14558_1).
- UTP + a sugar 1-phosphate + H+ ⇌ diphosphate + a UDP-sugar in the cytosol. UTP:N-acetyl-alpha-D-glucosamine-1-phosphate uridylyltransferase, encoded by (Ecto_sp6_S_contig280_8506_1 and Ecto_sp6_S_contig173_5026_1) or (Ecto_sp6_S_contig98_18805_1) or (Ecto_sp6_S_contig100_726_1) or (Ecto_sp6_S_contig6_14558_1) or (Ecto_sp6_S_contig173_5026_1) or (Ecto_sp6_S_contig395_11201_1 and Ecto_sp6_S_contig78_16819_1) or (Ecto_sp6_S_contig280_8506_1) or (Ecto_sp6_S_contig156_4303_1).
- a UDP-sugar + H2O → UMP + an α-D-aldose 1-phosphate + 2 H+ in the cytosol. UDP-sugar diphosphatase, encoded by Ecto_sp6_S_contig13_2856_1.
- UDP-N-acetyl-α-D-glucosamine + an α-D-Man-(1→2)-α-D-Man-(1→2)-α-D-Man-(1→3)-[α-D-Man-(1→2)-α-D-Man-(1→3)-[α-D-Man-(1→6)]-α-D-Man-(1→6)]-β-D-Man-(1→4)-β-D-GlcNAc-(1→4)-α-D-GlcNAc-L-asparaginyl-[lysosomal protein] → an α-D-GlcNAc-(phospho)-6-α-D-Man-(1→2)-α-D-Man-(1→2)-α-D-Man-(1→3)-[α-D-Man-(1→2)-α-D-Man-(1→3)-[α-D-Man-(1→6)]-α-D-Man-(1→6)]-β-D-Man-(1→4)-β-D-GlcNAc-(1→4)-α-D-GlcNAc-L-asparaginyl-[lysosomal protein] + UMP + H+ in the cytosol. UDP-N-acetylglucosamine-lysosomal-enzyme N-acetylglucosaminephosphotransferase, encoded by (Ecto_sp6_S_contig37_10735_1) or (Ecto_sp6_S_contig15_3971_1 and Ecto_sp6_S_contig15_3970_1).
- an α-D-GlcNAc-(phospho)-6-α-D-Man-(1→2)-α-D-Man-(1→2)-α-D-Man-(1→3)-[α-D-Man-(1→2)-α-D-Man-(1→3)-[α-D-Man-(1→6)]-α-D-Man-(1→6)]-β-D-Man-(1→4)-β-D-GlcNAc-(1→4)-α-D-GlcNAc-L-asparaginyl-[lysosomal protein] + H2O → a 3-phospho-α-D-Man-(1→2)-α-D-Man-(1→2)-α-D-Man-(1→3)-[α-D-Man-(1→2)-α-D-Man-(1→3)-[α-D-Man-(1→6)]-α-D-Man-(1→6)]-β-D-Man-(1→4)-β-D-GlcNAc-(1→4)-α-D-GlcNAc-L-asparaginyl-[lysosomal protein] + N-acetyl-β-D-glucosamine + H+ in the cytosol. 2-acetamido-2-deoxy-alpha-D-glucose 1-phosphodiester acetamidodeoxyglucohydrolase, encoded by Ecto_sp6_S_contig23_7223_1.
- 1-carboxyvinyl carboxyphosphonate + H+ ⇌ CO2 + 3-(hydroxyphosphinoyl)pyruvate in the cytosol. 1-Carboxyvinyl carboxyphosphonate phosphorylmutase (decarboxylating), encoded by Ecto_sp6_S_contig46_12623_1.
- an α-D-glucan + H2O + ATP → [6-O-phospho-α-glucan] + AMP + phosphate + 2 H+ in the cytosol. ATP:alpha-glucan, water phosphotransferase, encoded by (Ecto_sp6_S_contig23_7215_1) or (Ecto_sp6_S_contig26_7945_1) or (Ecto_sp6_S_contig70_16208_1).
- a 1-acyl-sn-glycerol + H2O → glycerol + a fatty acid + H+ in the cytosol. acylglycerol lipase, encoded by (Ecto_sp6_S_contig98_18750_1) or (Ecto_sp6_S_contig11_1409_1) or (Ecto_sp6_S_contig6_14680_1).
- 4-methylumbelliferyl acetate + H2O → H+ + acetate + 4-methylumbelliferone in the cytosol. 4-Methylumbelliferyl-acetate acylhydrolase, encoded by (Ecto_sp6_S_contig22_6971_1) or (Ecto_sp6_S_contig28_8378_1).
- RNase II degradation substrate mRNA + H2O → a nucleoside 5'-monophosphate in the cytosol. Exoribonuclease II, encoded by (Ecto_sp6_S_contig13_2875_1) or (Ecto_sp6_S_contig32_9712_1).
- a mRNA with poly(A) tail + H2O → an mRNA + AMP in the cytosol. 2',3'-exoribonuclease, encoded by (Ecto_sp6_S_contig4_11436_1) or (Ecto_sp6_S_contig94_18548_1) or (Ecto_sp6_S_contig117_1806_1) or (Ecto_sp6_S_contig128_2573_1) or (Ecto_sp6_S_contig2_6046_1) or (Ecto_sp6_S_contig11_1200_1) or (Ecto_sp6_S_contig8_17072_1) or (Ecto_sp6_S_contig23_7129_1) or (Ecto_sp6_S_contig8_17104_1) or (Ecto_sp6_S_contig90_18339_1) or (Ecto_sp6_S_contig13_2706_1) or (Ecto_sp6_S_contig20_6213_1) or (Ecto_sp6_S_contig26_8031_1) or (Ecto_sp6_S_contig4_11304_1) or (Ecto_sp6_S_contig131_2914_1) or (Ecto_sp6_S_contig101_815_1) or (Ecto_sp6_S_contig93_18491_1) or (Ecto_sp6_S_contig117_1805_1) or (Ecto_sp6_S_contig117_1807_1) or (Ecto_sp6_S_contig94_18558_1) or (Ecto_sp6_S_contig117_1805_1 and Ecto_sp6_S_contig117_1806_1) or (Ecto_sp6_S_contig117_1807_1 and Ecto_sp6_S_contig117_1805_1 and Ecto_sp6_S_contig117_1806_1) or (Ecto_sp6_S_contig128_2581_1).
- a palmitoylated protein + H2O → palmitate + a protein in the cytosol. palmitoyl-(protein) hydrolase, encoded by (Ecto_sp6_S_contig18_5250_1) or (Ecto_sp6_S_contig11_1409_1) or (Ecto_sp6_S_contig170_4985_1) or (Ecto_sp6_S_contig3_9167_1) or (Ecto_sp6_S_contig18_5182_1) or (Ecto_sp6_S_contig6_14646_1) or (Ecto_sp6_S_contig19_5498_1).
- a protein + H2O → 2 a peptide + 2 H+ in the cytosol. 3.4.21.92-RXN, encoded by (Ecto_sp6_S_contig112_1541_1) or (Ecto_sp6_S_contig49_13101_1) or (Ecto_sp6_S_contig7_16015_1) or (Ecto_sp6_S_contig3_8759_1) or (Ecto_sp6_S_contig27_8216_1) or (Ecto_sp6_S_contig97_18704_1) or (Ecto_sp6_S_contig97_18703_1) or (Ecto_sp6_S_contig133_3192_1).
- a complement C5 precursor + H2O ⇌ a complement 5 α chain + a peptide in the cytosol. RXN-14998, encoded by (Ecto_sp6_S_contig156_4286_1) or (Ecto_sp6_S_contig1_178_1 and Ecto_sp6_S_contig1_172_1 and Ecto_sp6_S_contig1_177_1 and Ecto_sp6_S_contig1_176_1) or (Ecto_sp6_S_contig1_174_1 and Ecto_sp6_S_contig1_172_1 and Ecto_sp6_S_contig1_177_1 and Ecto_sp6_S_contig1_176_1 and Ecto_sp6_S_contig1_173_1 and Ecto_sp6_S_contig1_178_1) or (Ecto_sp6_S_contig20_6268_1).
- H2O + a protein → 2 a peptide + 2 H+ in the cytosol. 3.4.21.92-RXN, encoded by (Ecto_sp6_S_contig33_9852_1) or (Ecto_sp6_S_contig11_1393_1).
- H2O + a protein → 2 a peptide in the cytosol. 3.4.21.92-RXN, encoded by Ecto_sp6_S_contig121_2268_1.
- H2O + a protein → 2 a peptide + 2 H+ in the cytosol. 3.4.21.92-RXN, encoded by (Ecto_sp6_S_contig21_6642_1) or (Ecto_sp6_S_contig73_16458_1) or (Ecto_sp6_S_contig156_4305_1).
- a protein + H2O → 2 a peptide + 2 H+ in the cytosol. 3.4.21.92-RXN, encoded by Ecto_sp6_S_contig44_12292_1.
- a protein + H2O → 2 a peptide + 2 H+ in the cytosol. 3.4.21.92-RXN, encoded by Ecto_sp6_S_contig20_6128_1.
- a protein + H2O → 2 a peptide + 2 H+ in the cytosol. 3.4.21.92-RXN, encoded by (Ecto_sp6_S_contig4_11351_1) or (Ecto_sp6_S_contig108_1154_1) or (Ecto_sp6_S_contig16_4547_1) or (Ecto_sp6_S_contig49_13031_1).
- H2O + a protein → 2 a peptide + 2 H+ in the cytosol. 3.4.21.92-RXN, encoded by (Ecto_sp6_S_contig1_174_1 and Ecto_sp6_S_contig1_172_1 and Ecto_sp6_S_contig1_177_1 and Ecto_sp6_S_contig1_176_1 and Ecto_sp6_S_contig1_173_1 and Ecto_sp6_S_contig1_178_1) or (Ecto_sp6_S_contig156_4286_1) or (Ecto_sp6_S_contig1_178_1 and Ecto_sp6_S_contig1_172_1 and Ecto_sp6_S_contig1_177_1 and Ecto_sp6_S_contig1_176_1) or (Ecto_sp6_S_contig20_6268_1).
- a protein + H2O → 2 a peptide + 2 H+ in the cytosol. 3.4.21.92-RXN, encoded by Ecto_sp6_S_contig61_14961_1.
- a protein + ATP + 2 H2O → 2 a peptide + ADP + phosphate + 3 H+ in the cytosol. 3.4.21.92-RXN, encoded by (Ecto_sp6_S_contig58_14371_1) or (Ecto_sp6_S_contig143_3774_1 and Ecto_sp6_S_contig138_3322_1) or (Ecto_sp6_S_contig4_11273_1) or (Ecto_sp6_S_contig74_16508_1) or (Ecto_sp6_S_contig51_13603_1) or (Ecto_sp6_S_contig60_14890_1 and Ecto_sp6_S_contig91_18367_1) or (Ecto_sp6_S_contig50_13422_1 and Ecto_sp6_S_contig336_10077_1) or (Ecto_sp6_S_contig138_3322_1) or (Ecto_sp6_S_contig60_14890_1) or (Ecto_sp6_S_contig91_18367_1) or (Ecto_sp6_S_contig143_3774_1) or (Ecto_sp6_S_contig9_18286_1).
- a protein + H2O → 2 a peptide + 2 H+ in the cytosol. 3.4.21.92-RXN, encoded by (Ecto_sp6_S_contig74_16539_1) or (Ecto_sp6_S_contig67_15647_1) or (Ecto_sp6_S_contig133_3110_1) or (Ecto_sp6_S_contig1_388_1) or (Ecto_sp6_S_contig161_4652_1 and Ecto_sp6_S_contig133_3110_1 and Ecto_sp6_S_contig399_11209_1) or (Ecto_sp6_S_contig123_2335_1 and Ecto_sp6_S_contig30_9241_1) or (Ecto_sp6_S_contig14_3528_1 and Ecto_sp6_S_contig9_18216_1) or (Ecto_sp6_S_contig4_11535_1) or (Ecto_sp6_S_contig161_4652_1 and Ecto_sp6_S_contig399_11209_1).